# De Novo Triacylglycerol Biosynthesis TG(18:0/22:6(4Z,7Z,10Z,13Z,16Z,19Z)/18:4(6Z,9Z,12Z,15Z)) (SMP0152544)

Organism: Bos taurus
Category: Metabolite Pathway / Metabolic
Propagated by homology from SMP0018858

## Summary
A triglyceride (TG, triacylglycerol, TAG, or triacylglyceride) is an ester derived from glycerol and three fatty acids. Triglycerides are the main constituents of body fat in humans and other animals, as well as vegetable fat. They are also present in the blood to enable the bidirectional transference of adipose fat and blood glucose from the liver, and are a major component of human skin oils. (Wikipedia) De novo biosynthesis of triglycerides is also known as the phosphatidic acid pathway, and it is mainly associated with the liver and adipose tissue. All membrane-localized enzymes are coloured dark green in the image. First, dihydroxyacetone phosphate (or glycerone phosphate) from glycolysis is used by the cytosolic enzyme glycerol-3-phosphate dehydrogenase [NAD(+)] to synthesize sn-glycerol 3-phosphate. Second, the mitochondrial outer membrane enzyme glycerol-3-phosphate acyltransferase esterifies an acyl-group to the sn-1 position of sn-glycerol 3-phosphate to form 1-acyl-sn-glycerol 3-phosphate (lysophosphatidic acid or LPA). The next three steps are localized to the endoplasmic reticulum membrane. The enzyme 1-acyl-sn-glycerol-3-phosphate acyltransferase converts LPA into phosphatidic acid (1,2-diacyl-sn-glycerol 3-phosphate) by esterifying an acyl-group to the sn-2 position of the glycerol backbone. Next, magnesium-dependent phosphatidate phosphatase catalyzes the conversion of phosphatidic acid into diacylglycerol. Last, the enzyme diacylglycerol O-acyltransferase synthesizes triacylglycerol from diacylglycerol and a fatty acyl-CoA.

## Reactions among these elements
1. Dihydroxyacetone phosphate + NADH => Glycerol 3-phosphate + NAD; enzyme: Glycerol-3-phosphate dehydrogenase [NAD(+)], cytoplasmic (GPD1)
2. Stearoyl-CoA + Glycerol 3-phosphate => Coenzyme A + LysoPA(18:0/0:0); enzyme: Glycerol-3-phosphate acyltransferase (GNPAT), glycerol-3-phosphate acyltransferase
3. LysoPA(18:0/0:0) + Docosahexaenoyl-CoA => Coenzyme A + PA(18:0/22:6(4Z,7Z,10Z,13Z,16Z,19Z)); enzyme: 1-Acyl-sn-glycerol-3-phosphate acyltransferase (AGPAT1)
4. PA(18:0/22:6(4Z,7Z,10Z,13Z,16Z,19Z)) + Water => DG(18:0/22:6(4Z,7Z,10Z,13Z,16Z,19Z)/0:0) + Phosphate; enzyme: Phosphatidate phosphatase
5. DG(18:0/22:6(4Z,7Z,10Z,13Z,16Z,19Z)/0:0) + Stearidonoyl-CoA => TG(18:0/22:6(4Z,7Z,10Z,13Z,16Z,19Z)/18:4(6Z,9Z,12Z,15Z)) + Coenzyme A; enzyme: Diacylglycerol O-acyltransferase

## Proteins
Glycerol-3-phosphate dehydrogenase [NAD(+)], cytoplasmic (GPD1, Q5EA88)

## Metabolites
Coenzyme A; DG(18:0/22:6(4Z,7Z,10Z,13Z,16Z,19Z)/0:0); Dihydroxyacetone phosphate; Docosahexaenoyl-CoA; Glycerol 3-phosphate; Hydrogen Ion; LysoPA(18:0/0:0); NAD; NADH; PA(18:0/22:6(4Z,7Z,10Z,13Z,16Z,19Z)); Phosphate; Stearidonoyl-CoA; Stearoyl-CoA; TG(18:0/22:6(4Z,7Z,10Z,13Z,16Z,19Z)/18:4(6Z,9Z,12Z,15Z)); Water

## References
PMID 16305752, PMID 16276094, PMID 11860120, PMID 19393038, PMID 11827942, PMID 12077321